Nucleotide interconversion in Bacillus cereus MSX A1
Subsystem of AGORA2 Bacillus cereus MSX A1, a genome-scale metabolic model of Bacillus cereus MSX A1, version 2.01. It holds 77 reactions and 78 genes.

reaction | equation | compartment | EC | gene rule | PMID
2,3-Cyclic UMP 3-nucleotidohydrolase | 2,3-cyclic UMP(1-) + H2O -> 3-UMP(2-) + H+ | cytosol | 3.1.4.16 | WP_043311776.1 or WP_000437464.1 or II5_RS11275 or II5_RS04085 or WP_000748645.1 or II5_RS06640 | -
2,3-Cyclic CMP 3-nucleotidohydrolase | 2,3-Cyclic CMP + H2O -> 3-cmp + H+ | cytosol | 3.1.4.16 | WP_000437464.1 or WP_043311776.1 or II5_RS06640 or II5_RS11275 or II5_RS04085 or WP_000748645.1 | -
2,3-Cyclic AMP 3-nucleotidohydrolase | 2,3-Cyclic AMP + H2O -> 3-AMP(2-) + H+ | cytosol | 3.1.4.16 | WP_000437464.1 or WP_043311776.1 or II5_RS06640 or II5_RS04085 or WP_000748645.1 or II5_RS11275 | -
2,3-Cyclic GMP 3-nucleotidohydrolase | 2,3-Cyclic GMP + H2O -> 3-GMP + H+ | cytosol | 3.1.4.16 | II5_RS06640 or II5_RS11275 or WP_000748645.1 or II5_RS04085 or WP_000437464.1 or WP_043311776.1 | -
Adenylate Kinase | AMP + ATP <-> 2 ADP | cytosol | 2.7.4.3 | 1053220.3.4958_17.peg | -
adenylate kinase (Inorganic triphosphate) | AMP + triphosphate(5-) <-> ADP + Diphosphate | cytosol | 2.7.4.3 | II5_RS24510 or WP_001048995.1 | -
Adentylate Kinase (GTP) | AMP + GTP <-> ADP + GDP | cytosol | 2.7.4.10, 2.7.4.4 | 1053220.3.4958_17.peg | -
Adenylate Cyclase | ATP -> 3,5-cyclic AMP(1-) + Diphosphate | cytosol | 4.6.1.1 | II5_RS18905 or II5_RS18905 | -
ADPribose Diphosphatase | ADPribose + H2O -> AMP + 2 H+ + alpha-D-Ribose 5-phosphate | cytosol | 3.6.1.13 | WP_000067931.1 or II5_RS04225 or WP_000153595.1 | -
3, 5-Bisphosphate Nucleotidase | H2O + adenosine 3,5-bismonophosphate(4-) -> AMP + phosphate | cytosol | 3.1.3.7, 3.1.3.97 | - | -
ATPcytidine 5-Phosphotransferase | ATP + Cytidine -> ADP + CMP + H+ | cytosol | 2.7.1.213, 2.7.1.48 | II5_RS02845 or (WP_000106089.1 or II5_RS09995 or II5_RS09750 or WP_001080543.1 or WP_000537080.1) | -
cytidine kinase (GTP) | Cytidine + GTP -> CMP + GDP + H+ | cytosol | 2.7.1.213, 2.7.1.48 | II5_RS02845 or (WP_001080543.1 or WP_000537080.1 or II5_RS09750 or II5_RS09995 or WP_000106089.1) | -
Cytidylate Kinase (CMP) | ATP + CMP <-> ADP + CDP | cytosol | 2.7.4.14, 2.7.4.25 | WP_000361254.1 or II5_RS17390 | -
adenylate kinase (CTP) | AMP + CTP <-> ADP + CDP | cytosol | - | 1053220.3.4958_17.peg | -
Nucleoside-Diphosphate Kinase (ATP:CDP) | ATP + CDP <-> ADP + CTP | cytosol | 2.7.4.6 | II5_RS17300 or WP_000415883.1 | -
ribonucleoside-triphosphate reductase (CTP) | CTP + Reduced thioredoxin -> dCTP + H2O + Oxidized thioredoxin | cytosol | 1.17.4.2 | (II5_RS07055 or II5_RS28340) or (WP_001065549.1 or WP_000940083.1) | -
adenylate kinase (dCTP) | AMP + dCTP <-> ADP + dCDP | cytosol | - | 1053220.3.4958_17.peg | -
Cytidylate Kinase (dCMP) | ATP + dCMP <-> ADP + dCDP | cytosol | 2.7.4.13, 2.7.4.14, 2.7.4.25 | WP_000361254.1 or II5_RS17390 | -
Nucleoside-Diphosphate Kinase (ATP:dCDP) | ATP + dCDP <-> ADP + dCTP | cytosol | 2.7.4.6 | II5_RS17300 or WP_000415883.1 | -
Ribonucleoside-Diphosphate Reductase (CDP) | CDP + Reduced thioredoxin -> dCDP + H2O + Oxidized thioredoxin | cytosol | 1.17.4.1 | II5_RS18090 and II5_RS18095 and II5_RS18085 | -
Deoxyuridine Kinase (ATP:Deoxyuridine) | ATP + Deoxyuridine -> ADP + dUMP + H+ | cytosol | 2.7.1.145, 2.7.1.21 | (WP_000280851.1 or II5_RS25910) or WP_000380490.1 | -
Thymidylate Synthase | dUMP + 5,10-Methylenetetrahydrofolate -> 7,8-Dihydrofolate + dTMP | cytosol | 2.1.1.45 | 1053220.3.2819_20.peg | -
DTMP Kinase | ATP + dTMP -> ADP + dTDP | cytosol | 2.7.4.12, 2.7.4.13, 2.7.4.9 | II5_RS25035 or WP_000677218.1 | -
adenylate kinase (dTTP) | AMP + dTTP <-> ADP + dTDP | cytosol | - | 1053220.3.4958_17.peg | -
Nucleoside-Diphosphate Kinase (ATP:dTDP) | ATP + dTDP <-> ADP + dTTP | cytosol | 2.7.4.6 | II5_RS17300 or WP_000415883.1 | -
ATP:dUMP Phosphotransferase | ATP + dUMP <-> ADP + dUDP | cytosol | 3.2.1.18 | WP_001257742.1 or II5_RS05665 | -
adenylate kinase (dUTP) | AMP + dUTP <-> ADP + dUDP | cytosol | - | 1053220.3.4958_17.peg | -
Nucleoside-Diphosphate Kinase (ATP:dUDP) | ATP + dUDP <-> ADP + dUTP | cytosol | 2.7.4.6 | II5_RS17300 or WP_000415883.1 | -
Deoxyuridine Phosphorylase | Deoxyuridine + phosphate <-> 2-Deoxy-D-ribose 1-phosphate + uracil | cytosol | 2.4.2.1, 2.4.2.2, 2.4.2.3, 2.4.2.4 | (II5_RS27920 or II5_RS17555 or II5_RS04265) or (II5_RS15750 or WP_002162855.1 or WP_001243069.1 or II5_RS04270) or (WP_000110707.1 or WP_001078446.1) | -
Inosine hydrolase | H2O + Inosine -> Hypoxanthine + D-ribose | cytosol | 3.2.2.8 | II5_RS07320 or II5_RS09700 or WP_001125038.1 or II5_RS13195 or II5_RS27055 or II5_RS10480 or WP_001223689.1 or II5_RS11575 | -
Hypoxanthine:Oxygen Oxidoreductase | H2O + Hypoxanthine + O2 -> Hydrogen peroxide + Xanthine | cytosol | 1.17.3.2 | WP_001065549.1 or WP_000940083.1 | -
Purine-Nucleoside Phosphorylase (Xanthosine) | phosphate + xanthosine <-> alpha-D-Ribose 1-phosphate + Xanthine | cytosol | 2.4.2.-, 2.4.2.1 | (II5_RS17555 or II5_RS27920 or II5_RS04265) or (WP_000110707.1 or WP_001078446.1) | -
Purine-Nucleoside Phosphorylase (Adenosine) | Adenosine + phosphate <-> Adenine + alpha-D-Ribose 1-phosphate | cytosol | 2.4.2.1 | (II5_RS04265 or II5_RS27920 or II5_RS17555) or (WP_000110707.1 or WP_001078446.1) | -
adenine deaminase | Adenine + H2O + H+ -> Hypoxanthine + Ammonium | cytosol | 3.5.4.2 | WP_000531325.1 or II5_RS09925 | -
Nucleoside-Diphosphate Kinase (ATP:GDP) | ATP + GDP <-> ADP + GTP | cytosol | 2.7.4.6 | II5_RS17300 or WP_000415883.1 | -
Nucleoside-Diphosphate Kinase (ATP:DIDP) | ATP + dIDP <-> ADP + dITP(4-) | cytosol | 2.7.4.6 | WP_000415883.1 | -
Nucleoside-Diphosphate Kinase (ATP:UDP) | ATP + UDP <-> ADP + UTP | cytosol | 2.7.4.6 | 1053220.3.3524_16.peg | -
CTP Synthase (NH3) | ATP + Ammonium + UTP -> ADP + CTP + 2 H+ + phosphate | cytosol | 6.3.4.2 | (II5_RS25870 or WP_000853596.1) or (II5_RS01430 or WP_000412339.1) | -
UTPcytidine 5-phosphotransferase | Cytidine + UTP -> CMP + H+ + UDP | cytosol | 2.7.1.48 | II5_RS02845 or (II5_RS09750 or II5_RS09995 or WP_000537080.1 or WP_001080543.1 or WP_000106089.1) | -
ribonucleoside-triphosphate reductase (UTP) | Reduced thioredoxin + UTP -> dUTP + H2O + Oxidized thioredoxin | cytosol | 1.17.4.2 | (II5_RS07055 or II5_RS28340) or (WP_001065549.1 or WP_000940083.1) | -
Uridine triphosphate:AMP phosphotransferase | AMP + UTP <-> ADP + UDP | cytosol | 2.7.4.10 | 1053220.3.4958_17.peg | -
ATP:nucleoside-phosphate phosphotransferase | ATP + Nucleoside phosphate <-> ADP + Nucleoside diphosphate | cytosol | - | WP_001257742.1 or II5_RS05665 | -
NTP phosphohydrolase | H2O + Nucleoside triphosphate <-> H+ + Nucleoside diphosphate + phosphate | cytosol | - | WP_000815948.1 | -
5-Nucleotidase (AMP) | AMP + H2O -> Adenosine + phosphate | cytosol | 3.1.3.5 | II5_RS04195 | -
Adenosine Kinase | Adenosine + ATP -> ADP + AMP + H+ | cytosol | 2.7.1.20, 2.7.1.74 | WP_000219323.1 or II5_RS01655 | -
Ribonucleoside-Diphosphate Reductase (ADP) | ADP + Reduced thioredoxin -> dADP + H2O + Oxidized thioredoxin | cytosol | 1.17.4.1 | II5_RS18085 and II5_RS18095 and II5_RS18090 | -
adenylate kinase (dATP) | AMP + dATP <-> ADP + dADP | cytosol | - | 1053220.3.4958_17.peg | -
guanylate kinase (GMPdATP) | dATP + GMP <-> dADP + GDP | cytosol | 2.7.4.8 | WP_001257742.1 or II5_RS05665 | -
Nucleoside-Diphosphate Kinase (ATP:dADP) | ATP + dADP <-> ADP + dATP | cytosol | 2.7.4.6 | II5_RS17300 or WP_000415883.1 | -
ATP:AMP Phosphotransferase Ec:2.7.4.11 | ATP + dAMP(2-) <-> ADP + dADP | cytosol | 2.7.4.11 | II5_RS24510 or WP_001048995.1 | -
Ribonucleoside-Diphosphate Reductase (GDP) | GDP + Reduced thioredoxin -> dGDP + H2O + Oxidized thioredoxin | cytosol | 1.17.4.1 | II5_RS18095 and II5_RS18085 and II5_RS18090 | -
adenylate kinase (dGTP) | AMP + dGTP <-> ADP + dGDP | cytosol | - | 1053220.3.4958_17.peg | -
Deoxyguanylate Kinase (dGMP:ATP) | ATP + dGMP <-> ADP + dGDP | cytosol | 2.7.4.12, 2.7.4.13, 2.7.4.8 | (WP_001257742.1 or II5_RS05665) or (II5_RS05665 or WP_001257742.1) | -
Nucleoside-Diphosphate Kinase (ATP:dGDP) | ATP + dGDP <-> ADP + dGTP | cytosol | 2.7.4.6 | II5_RS17300 or WP_000415883.1 | -
Ribonucleoside-Diphosphate Reductase (UDP) | Reduced thioredoxin + UDP -> dUDP + H2O + Oxidized thioredoxin | cytosol | 1.17.4.1 | II5_RS18090 and II5_RS18095 and II5_RS18085 | -
ribonucleoside-triphosphate reductase (ATP) | ATP + Reduced thioredoxin -> dATP + H2O + Oxidized thioredoxin | cytosol | 1.17.4.2 | (II5_RS28340 or II5_RS07055) or (WP_001065549.1 or WP_000940083.1) | -
ribonucleoside-triphosphate reductase (GTP) | GTP + Reduced thioredoxin -> dGTP + H2O + Oxidized thioredoxin | cytosol | 1.17.4.2 | (II5_RS07055 or II5_RS28340) or (WP_000940083.1 or WP_001065549.1) | -
Sulfate Adenylyltransferase | ATP + H+ + sulfate -> 5-adenylyl sulfate(2-) + Diphosphate | cytosol | 2.7.7.4 | 1053220.3.4337_11.peg or 1053220.3.4339_4.peg | -
Adenylyl-Sulfate Kinase | 5-adenylyl sulfate(2-) + ATP -> ADP + H+ + Phosphoadenosine phosphosulfate | cytosol | 2.7.1.25 | 1053220.3.3614.peg | -
Thymidine Kinase (ATP:Thymidine) | ATP + Thymidine -> ADP + dTMP + H+ | cytosol | 2.7.1.145, 2.7.1.21 | (WP_000280851.1 or II5_RS25910) or WP_000380490.1 | -
UMP Kinase | ATP + UMP <-> ADP + UDP | cytosol | 2.7.4.14, 2.7.4.22, 2.7.4.4 | (WP_001048995.1 or II5_RS24510) or (II5_RS05665 or WP_001257742.1) | -
Adenylosuccinate Synthase | L-aspartate + GTP + IMP -> N6-(1,2-Dicarboxyethyl)-AMP + GDP + 2 H+ + phosphate | cytosol | 6.3.4.4 | 1053220.3.5089.peg | -
ITPcytidine 5-phosphotransferase | Cytidine + ITP(3-) -> CMP + H+ + IDP(3-) | cytosol | 2.7.4.14 | WP_000361254.1 or II5_RS17390 | -
Nucleoside-Diphosphate Kinase (ATP:IDP) | ATP + IDP(3-) <-> ADP + ITP(3-) | cytosol | 2.7.4.6 | II5_RS17300 or WP_000415883.1 | -
Deoxyadenosine Kinase | ATP + 2-deoxyadenosine -> ADP + dAMP(2-) + H+ | cytosol | 2.7.1.145, 2.7.1.74, 2.7.1.76 | (WP_000148217.1 or II5_RS30475 or II5_RS30480) and (II5_RS30475 or II5_RS30480) | -
5-Nucleotidase (dAMP) | dAMP(2-) + H2O -> 2-deoxyadenosine + phosphate | cytosol | 3.1.3.5, 3.1.3.89 | II5_RS04195 | -
Guanylate Kinase (GMP:ATP) | ATP + GMP <-> ADP + GDP | cytosol | 2.7.4.8 | (II5_RS05665 or WP_001257742.1) or (WP_001257742.1 or II5_RS05665) | -
GMP Reductase | GMP + 2 H+ + NADPH -> IMP + NADP+ + Ammonium | cytosol | 1.7.1.7 | 1053220.3.5102.peg | -
IMP Dehydrogenase | H2O + IMP + NAD+ -> H+ + NADH + Xanthosine 5-phosphate | cytosol | 1.1.1.205 | 1053220.3.4847_19.peg | -
GMP Synthase | ATP + L-glutamine + H2O + Xanthosine 5-phosphate -> AMP + L-glutamate + GMP + 2 H+ + Diphosphate | cytosol | 6.3.5.2 | 1053220.3.6198_17.peg | -
5-Nucleotidase (GMP) | GMP + H2O -> Guanosine + phosphate | cytosol | 3.1.3.5 | II5_RS04195 | -
Guanosine ribohydrolase | Guanosine + H2O -> Guanine + D-ribose | cytosol | 3.2.2.1 | II5_RS13195 or II5_RS27055 or II5_RS10480 or II5_RS11575 or WP_001223689.1 or II5_RS07320 or II5_RS09700 or WP_001125038.1 | -
Guanosine Aminohydrolase | Guanosine + H2O + H+ <-> Ammonium + xanthosine | cytosol | 3.5.4.15 | II5_RS17805 or WP_000803958.1 | -
Xanthosine hydrolase | H2O + xanthosine -> D-ribose + Xanthine | cytosol | 3.2.2.8 | WP_001125038.1 or II5_RS09700 or II5_RS07320 or WP_001223689.1 or II5_RS11575 or II5_RS10480 or II5_RS27055 or II5_RS13195 | -
5-Nucleotidase (XMP) | H2O + Xanthosine 5-phosphate -> phosphate + xanthosine | cytosol | 3.1.3.5 | II5_RS04195 | -
5-Nucleotidase (dGMP) | dGMP + H2O -> Deoxyguanosine + phosphate | cytosol | 3.1.3.5, 3.1.3.89 | II5_RS04195 | -
ATP:Deoxyguanosine 5-Phosphotransferase | ATP + Deoxyguanosine -> ADP + dGMP + H+ | cytosol | 2.7.1.113 | ((II5_RS30480 or II5_RS30475 or WP_000148217.1) and (II5_RS30480 or II5_RS30475)) or (WP_000148217.1 or II5_RS30475 or II5_RS30480) | -